One subsystem of Escherichia coli K12 SEED model (ModelSEED/ProjectNotebooks), a genome-scale metabolic model of Escherichia coli K-12: 13 reactions and 9 genes.
The model file names no subsystems; reactions are grouped by the subsystem or pathway that their identifiers have in BiGG, VMH, KEGG or MetaCyc, so a group may be only a fragment of its pathway.

reaction | equation | compartment | EC | gene rule | PMID
O-Phospho-4-hydroxy-L-threonine phospho-lyase (adding water) | H2O + 4-(Phosphonooxy)-threonine → Phosphate + H+ + 4-Hydroxy-L-threonine | cytosol | 4.2.3.1 | peg.4 | -
D-erythrose 4-phosphate:NAD+ oxidoreductase | H2O + NAD + D-Erythrose4-phosphate ⇌ NADH + 2 H+ + 4-Phosphoerythronate | cytosol | 1.2.1.72 | peg.2878 | -
4-phospho-D-erythronate:NAD+ 2-oxidoreductase | NAD + 4-Phosphoerythronate ⇌ NADH + H+ + 2-Oxo-3-hydroxy-4-phosphobutanoate | cytosol | 1.1.1.290 | peg.2294 | -
O-Phospho-4-hydroxy-L-threonine:2-oxoglutarate aminotransferase | 2-Oxoglutarate + 4-(Phosphonooxy)-threonine ⇌ L-Glutamate + 2-Oxo-3-hydroxy-4-phosphobutanoate | cytosol | 2.6.1.52 | peg.892 | -
Pyridoxamine-5'-phosphate:2-oxoglutarate aminotransferase | Pyridoxal phosphate + D-Alanine → Pyruvate + Pyridoxamine phosphate | cytosol | 2.6.1.54 | (peg.856) or (peg.2521) | -
pyridoxamine-5'-phosphate phosphohydrolase | H2O + Pyridoxamine phosphate → Phosphate + H+ + PM | cytosol | 3.1.3.74 | unknown gene | -
ATP:pyridoxal 5'-phosphotransferase | ATP + PM → ADP + Pyridoxamine phosphate | cytosol | 2.7.1.35 | peg.2386 | -
Pyridoxamine-5'-phosphate:oxygen oxidoreductase (deaminating) | H2O + O2 + Pyridoxamine phosphate → NH3 + Pyridoxal phosphate + H2O2 | cytosol | 1.4.3.5 | peg.1624 | -
pyridoxal-5'-phosphate phosphohydrolase | H2O + Pyridoxal phosphate → Phosphate + H+ + Pyridoxal | cytosol | 3.1.3.74 | unknown gene | -
ATP:pyridoxal 5'-phosphotransferase | ATP + Pyridoxal → ADP + Pyridoxal phosphate | cytosol | 2.7.1.35 | (peg.2386) or (peg.1622) | -
Pyridoxine 5-phosphate:oxygen oxidoreductase (deaminating) | O2 + Pyridoxine phosphate → Pyridoxal phosphate + H2O2 | cytosol | 1.4.3.5 | peg.1624 | -
pyridoxine-5'-phosphate phosphohydrolase | H2O + Pyridoxine phosphate → Phosphate + H+ + Pyridoxol | cytosol | 3.1.3.74 | unknown gene | -
ATP:pyridoxal 5'-phosphotransferase | ATP + Pyridoxol → ADP + Pyridoxine phosphate | cytosol | 2.7.1.35 | peg.2386 | -

Subsystem: Vitamin B6 metabolism